SRR9222209.asm1 (Gibbons-Lab/2021_microbiome_course_data): Starch and sucrose metabolism
Organism: an organism or community that the file does not name
13 reactions and 11 genes.
The model file names no subsystems; reactions are grouped by the subsystem or pathway that their identifiers have in BiGG, VMH, KEGG or MetaCyc, so a group may be only a fragment of its pathway.

reaction | equation | compartment | EC | gene rule | PMID
Beta-glucosidase | Cellobiose + H2O <=> 2 D-Glucose | cytosol | 3.2.1.21, 3.2.1.74 | k141_104_18 or k141_119_55 | -
Maltose 6  phosphate glucosidase | H2O + Maltose 6'-phosphate <=> D-Glucose 6-phosphate + D-Glucose | cytosol | 3.2.1.122 | k141_119_55 or k141_18_3 | -
Beta-fructofuranosidase | H2O + Alpha,alpha'-Trehalose 6-phosphate <=> D-Fructose + D-Glucose 6-phosphate | cytosol | - | k141_18_3 | -
Beta-glucoside kinase | ATP + Cellobiose + H2O => ADP + D-Glucose 6-phosphate + D-Glucose + H+ | cytosol | - | k141_39_7 | -
Glycogen synthase  ADPGlc   4 units | 4 ADPglucose => 4 ADP + Glycogen 4 units linear glucan + 4 H+ | cytosol | - | k141_119_34 | -
1 4 alpha glucan branching enzyme  glyg4n   bglyg4n | Glycogen 4 units linear glucan => Branching glycogen 4 units | cytosol | - | k141_119_37 | -
Glycogen phosphorylase  4 units | Branching glycogen 4 units + 4 Phosphate => 4 D-Glucose 1-phosphate | cytosol | - | k141_50_24 | -
Glycogen phosphorylase  4 units | Glycogen 4 units linear glucan + 4 Phosphate => 4 D-Glucose 1-phosphate | cytosol | - | k141_50_24 | -
RXN-12960 | ATP + Maltose <=> ADP + H+ + Alpha-maltose 1-phosphate | cytosol | - | k141_31_8 | -
Maltosyltransferase  4 units specific | 2 Alpha-maltose 1-phosphate => Glycogen 4 units linear glucan + 2 Phosphate | cytosol | - | - | -
Alpha glucosidase | H2O + Maltose => 2 D-Glucose | cytosol | 3.2.1.20 | k141_31_8 or k141_87_67 | -
MNXR86162 | Maltose + Phosphate => H2O + Maltose 6'-phosphate | cytosol | - | k141_16_4 | -
PGMT_2 | Beta D Glucose 1 phosphate => D-Glucose 6-phosphate | cytosol | - | k141_103_20 | -

Genes: k141_104_18, k141_119_55, k141_39_7, k141_18_3, k141_119_37, k141_50_24, k141_119_34, k141_31_8, k141_87_67, k141_16_4, k141_103_20